A KEGG organism pathway
Organism: Chryseobacterium sp. C-71 (Prokaryotes > Bacteria > Bacteroidota > Chryseobacterium)
Genes are placed on KEGG's reference pathway by orthology. The organism may not use every step.

[Reaction sequence 1]
Step 1: Acetyl-CoA + Oxaloacetate <=> Citrate. Citrate + CoA <=> Acetyl-CoA + H2O + Oxaloacetate (R00351, EC 2.3.3.1). Catalysed by citrate synthase: LNP04_13575.
Step 2: Citrate <=> Isocitrate. Citrate <=> cis-Aconitate + H2O (R01325, EC 4.2.1.3). Catalysed by aconitate hydratase: LNP04_09825; aconitate hydratase 2 / 2-methylisocitrate dehydratase: LNP04_09820. Then: Isocitrate <=> cis-Aconitate + H2O (R01900, EC 4.2.1.3). Catalysed by aconitate hydratase: LNP04_09825; aconitate hydratase 2 / 2-methylisocitrate dehydratase: LNP04_09820. Alternatively: Citrate <=> Isocitrate (R01324, EC 4.2.1.3). Catalysed by aconitate hydratase: LNP04_09825; aconitate hydratase 2 / 2-methylisocitrate dehydratase: LNP04_09820.
Step 3: Isocitrate => 2-Oxoglutarate. Isocitrate + NADP+ <=> Oxalosuccinate + NADPH + H+ (R01899, EC 1.1.1.42). Catalysed by isocitrate dehydrogenase: LNP04_04285. Then: Oxalosuccinate <=> 2-Oxoglutarate + CO2 (R00268, EC 1.1.1.42). Catalysed by isocitrate dehydrogenase: LNP04_04285. Alternatively: Isocitrate + NADP+ <=> 2-Oxoglutarate + CO2 + NADPH + H+ (R00267, EC 1.1.1.42). Catalysed by isocitrate dehydrogenase: LNP04_04285.
Step 4: 2-Oxoglutarate + Enzyme N6-(lipoyl)lysine => [Dihydrolipoyllysine-residue succinyltransferase] S-succinyldihydrolipoyllysine. 2-Oxoglutarate + Thiamin diphosphate <=> 3-Carboxy-1-hydroxypropyl-ThPP + CO2 (R00621, EC 1.2.4.2). Catalysed by 2-oxoglutarate dehydrogenase E1 component: LNP04_03255. Then: 3-Carboxy-1-hydroxypropyl-ThPP + Enzyme N6-(lipoyl)lysine <=> [Dihydrolipoyllysine-residue succinyltransferase] S-succinyldihydrolipoyllysine + Thiamin diphosphate (R03316, EC 1.2.4.2). Catalysed by 2-oxoglutarate dehydrogenase E1 component: LNP04_03255. Alternatively: 2-Oxoglutarate + Enzyme N6-(lipoyl)lysine <=> [Dihydrolipoyllysine-residue succinyltransferase] S-succinyldihydrolipoyllysine + CO2 (R01700, EC 1.2.4.2). Catalysed by 2-oxoglutarate dehydrogenase E1 component: LNP04_03255.
Step 5: [Dihydrolipoyllysine-residue succinyltransferase] S-succinyldihydrolipoyllysine <=> Succinyl-CoA + Enzyme N6-(dihydrolipoyl)lysine. Succinyl-CoA + Enzyme N6-(dihydrolipoyl)lysine <=> CoA + [Dihydrolipoyllysine-residue succinyltransferase] S-succinyldihydrolipoyllysine (R02570, EC 2.3.1.61). Catalysed by 2-oxoglutarate dehydrogenase E2 component (dihydrolipoamide succinyltransferase): LNP04_03195, odhB (LNP04_03250).
Step 6: Enzyme N6-(dihydrolipoyl)lysine <=> Enzyme N6-(lipoyl)lysine. Enzyme N6-(dihydrolipoyl)lysine + NAD+ <=> Enzyme N6-(lipoyl)lysine + NADH + H+ (R07618, EC 1.8.1.4). Catalysed by dihydrolipoyl dehydrogenase: lpdA (LNP04_03485), lpdA (LNP04_18030).
Step 7: Succinyl-CoA <=> Succinate. ATP + Succinate + CoA <=> ADP + Orthophosphate + Succinyl-CoA (R00405, EC 6.2.1.5). Catalysed by succinyl-CoA synthetase alpha subunit: sucD (LNP04_06175); succinyl-CoA synthetase beta subunit: sucC (LNP04_14565).
Step 8: Succinate <=> Fumarate. Quinone + Succinate <=> Hydroquinone + Fumarate (R02164, EC 1.3.5.1). Catalysed by succinate dehydrogenase flavoprotein subunit: LNP04_08610; succinate dehydrogenase iron-sulfur subunit: LNP04_08605; succinate dehydrogenase cytochrome b subunit: LNP04_08615.
Step 9: Fumarate <=> (S)-Malate. (S)-Malate <=> Fumarate + H2O (R01082, EC 4.2.1.2). Catalysed by fumarate hydratase, class I: LNP04_10195; fumarate hydratase, class II: fumC (LNP04_10200).
Step 10: (S)-Malate => Oxaloacetate. (S)-Malate + NAD+ <=> Oxaloacetate + NADH + H+ (R00342, EC 1.1.1.37). Catalysed by malate dehydrogenase: LNP04_05945. Alternatively: (S)-Malate + Quinone <=> Oxaloacetate + Hydroquinone (R00361, EC 1.1.5.4). Catalysed by malate dehydrogenase (quinone): mqo (LNP04_06515).

[Reaction sequence 2]
Step 1: Pyruvate + Thiamin diphosphate => 2-(alpha-Hydroxyethyl)thiamine diphosphate. Pyruvate + Thiamin diphosphate <=> 2-(alpha-Hydroxyethyl)thiamine diphosphate + CO2 (R00014, EC 1.2.4.1). Catalysed by pyruvate dehydrogenase E1 component subunit alpha: pdhA (LNP04_02585); pyruvate dehydrogenase E1 component subunit beta: LNP04_14980.
Step 2: 2-(alpha-Hydroxyethyl)thiamine diphosphate + Enzyme N6-(lipoyl)lysine <=> [Dihydrolipoyllysine-residue acetyltransferase] S-acetyldihydrolipoyllysine + Thiamin diphosphate (R03270, EC 1.2.4.1). Catalysed by pyruvate dehydrogenase E1 component subunit alpha: pdhA; pyruvate dehydrogenase E1 component subunit beta: LNP04_14980.
Step 3: [Dihydrolipoyllysine-residue acetyltransferase] S-acetyldihydrolipoyllysine <=> Acetyl-CoA + Enzyme N6-(dihydrolipoyl)lysine. Acetyl-CoA + Enzyme N6-(dihydrolipoyl)lysine <=> CoA + [Dihydrolipoyllysine-residue acetyltransferase] S-acetyldihydrolipoyllysine (R02569, EC 2.3.1.12). Catalysed by pyruvate dehydrogenase E2 component (dihydrolipoyllysine-residue acetyltransferase): LNP04_02580.
- Alternative to steps 1-3: Pyruvate => Acetyl-CoA. Pyruvate + CoA + NAD+ <=> Acetyl-CoA + CO2 + NADH + H+ (R00209, EC 1.2.1.104). Catalysed by pyruvate dehydrogenase E1 component subunit alpha: pdhA; pyruvate dehydrogenase E1 component subunit beta: LNP04_14980; dihydrolipoyl dehydrogenase: lpdA; pyruvate dehydrogenase E2 component (dihydrolipoyllysine-residue acetyltransferase): LNP04_02580.
Step 4: Enzyme N6-(dihydrolipoyl)lysine <=> Enzyme N6-(lipoyl)lysine. Reaction R07618 (lpdA), as in step 6 of reaction sequence 1.

[Further reactions]
- Oxaloacetate => Phosphoenolpyruvate. ATP + Oxaloacetate <=> ADP + Phosphoenolpyruvate + CO2 (R00341, EC 4.1.1.49). Catalysed by phosphoenolpyruvate carboxykinase (ATP): pckA (LNP04_13075).

[Compounds on the reference map, across all species]
Pyruvate; Acetyl-CoA; 2-Oxoglutarate; Oxaloacetate; Succinate; Thiamin diphosphate; Phosphoenolpyruvate; Succinyl-CoA; Fumarate; (S)-Malate; Citrate; Isocitrate; cis-Aconitate; 2-(alpha-Hydroxyethyl)thiamine diphosphate; Oxalosuccinate; 3-Carboxy-1-hydroxypropyl-ThPP; Enzyme N6-(lipoyl)lysine; Enzyme N6-(dihydrolipoyl)lysine; [Dihydrolipoyllysine-residue succinyltransferase] S-succinyldihydrolipoyllysine; [Dihydrolipoyllysine-residue acetyltransferase] S-acetyldihydrolipoyllysine

The pathway described above: Citrate cycle (TCA cycle) - Chryseobacterium sp. C-71
KEGG pathway ctur00020
Class: Metabolism > Carbohydrate metabolism

The citrate cycle (TCA cycle, Krebs cycle) is an important aerobic pathway for the final steps of the oxidation of carbohydrates and fatty acids. The cycle starts with acetyl-CoA, the activated form of acetate, derived from glycolysis and pyruvate oxidation for carbohydrates and from beta oxidation of fatty acids. The two-carbon acetyl group in acetyl-CoA is transferred to the four-carbon compound of oxaloacetate to form the six-carbon compound of citrate. In a series of reactions two carbons in citrate are oxidized to CO2 and the reaction pathway supplies NADH for use in the oxidative phosphorylation and other metabolic processes. The pathway also supplies important precursor metabolites including 2-oxoglutarate. At the end of the cycle the remaining four-carbon part is transformed back to oxaloacetate. According to the genome sequence data, many organisms seem to lack genes for the full cycle, but contain genes for specific segments.

[Modules complete in this genome]
- Citrate cycle, first carbon oxidation, oxaloacetate => 2-oxoglutarate (M00010)
- Citrate cycle, second carbon oxidation, 2-oxoglutarate => oxaloacetate (M00011)
- Gluconeogenesis, oxaloacetate => fructose-6P (M00003)
- Citrate cycle (TCA cycle, Krebs cycle) (M00009)
- Pyruvate oxidation, pyruvate => acetyl-CoA (M00307)

[Related pathways]
- Glycolysis / Gluconeogenesis; Ascorbate and aldarate metabolism; Fatty acid biosynthesis; Fatty acid degradation; Oxidative phosphorylation; Arginine biosynthesis; Alanine, aspartate and glutamate metabolism; Valine, leucine and isoleucine degradation; Tyrosine metabolism; D-Amino acid metabolism; Glyoxylate and dicarboxylate metabolism
